Streptomycin biosynthesis in Pseudoxanthomonas suwonensis
Subsystem of KBase model GCF_000972865.1, a genome-scale metabolic model of Pseudoxanthomonas suwonensis. It holds 6 reactions and 6 genes.
The model file names no subsystems; reactions are grouped by the subsystem or pathway that their identifiers have in BiGG, VMH, KEGG or MetaCyc, so a group may be only a fragment of its pathway.

1. dTTP:alpha-D-glucose-1-phosphate thymidylyltransferase (rxn01675_c0), EC 2.7.7.24
   Glucose-1-phosphate + TTP <=> PPi + dTDPglucose  (cytosol)
   Genes: WQ53_RS12385
   KEGG R02328

2. dTDPglucose 4,6-hydro-lyase (rxn01997_c0), EC 4.2.1.46
   dTDPglucose => H2O + dTDP-4-oxo-6-deoxy-D-glucose  (cytosol)
   Genes: WQ53_RS12380
   KEGG R06513

3. dTDP-4-dehydro-6-deoxy-D-glucose 3,5-epimerase (rxn02000_c0), EC 5.1.3.13
   dTDP-4-oxo-6-deoxy-D-glucose <=> dTDP-4-oxo-L-rhamnose  (cytosol)
   Genes: WQ53_RS12390
   KEGG R06514

4. dTDP-6-deoxy-L-mannose:NADP+ 4-oxidoreductase (rxn02003_c0), EC 1.1.1.133
   NADP + dTDP-rhamnose <=> NADPH + H+ + dTDP-4-oxo-L-rhamnose  (cytosol)
   Genes: WQ53_RS12395
   KEGG R02777

5. 1D-myo-Inositol 3-phosphate phosphohydrolase (rxn00883_c0), EC 3.1.3.25
   H2O + Inositol 3-phosphate => Phosphate + L-Inositol  (cytosol)
   Genes: WQ53_RS13895
   KEGG R01187

6. ATP:D-glucose 6-phosphotransferase (rxn00216_c0), EC 2.7.1.1, 2.7.1.2
   ATP + D-Glucose <=> ADP + H+ + D-glucose-6-phosphate  (cytosol)
   Genes: WQ53_RS00870
   KEGG R00299